# Cardiolipin Biosynthesis CL(a-13:0/i-16:0/i-16:0/20:0) (PW540457)

Organism: Mus musculus
Category: Metabolic
Propagated by homology from PW455934

## Description
Cardiolipin (CL) is an important component of the inner mitochondrial membrane where it constitutes about 20% of the total lipid composition. It is essential for the optimal function of numerous enzymes that are involved in mitochondrial energy metabolism (Wikipedia). Cardiolipin biosynthesis occurs mainly in the mitochondria, but there also exists an alternative synthesis route for CDP-diacylglycerol that takes place in the endoplasmic reticulum. This second route may supplement this pathway. All membrane-localized enzymes are coloured dark green in the image. First, dihydroxyacetone phosphate (or glycerone phosphate) from glycolysis is used by the cytosolic enzyme glycerol-3-phosphate dehydrogenase [NAD(+)] to synthesize sn-glycerol 3-phosphate. Second, the mitochondrial outer membrane enzyme glycerol-3-phosphate acyltransferase esterifies an acyl-group to the sn-1 position of sn-glycerol 3-phosphate to form 1-acyl-sn-glycerol 3-phosphate (lysophosphatidic acid or LPA). Third, the enzyme 1-acyl-sn-glycerol-3-phosphate acyltransferase converts LPA into phosphatidic acid (PA or 1,2-diacyl-sn-glycerol 3-phosphate) by esterifying an acyl-group to the sn-2 position of the glycerol backbone. PA is then transferred to the inner mitochondrial membrane to continue cardiolipin synthesis. Fourth, magnesium-dependent phosphatidate cytidylyltransferase catalyzes the conversion of PA into CDP-diacylglycerol. Fifth, CDP-diacylglycerol--glycerol-3-phosphate 3-phosphatidyltransferase synthesizes phosphatidylglycerophosphate (PGP). Sixth, phosphatidylglycerophosphatase and protein-tyrosine phosphatase dephosphorylates PGP to form phosphatidylglycerol (PG). Last, cardiolipin synthase catalyzes the synthesis of cardiolipin by transferring a phosphatidyl group from a second CDP-diacylglycerol to PG. It requires a divalent metal cation cofactor.

## Reactions among these elements
1. Dihydroxyacetone phosphate + NADH => Glycerol 3-phosphate + NAD; catalyst: Glycerol-3-phosphate dehydrogenase [NAD(+)], cytoplasmic (Gpd1)
2. Anteisotridecanoyl-CoA + Glycerol 3-phosphate => Coenzyme A + LysoPA(a-13:0/0:0); catalyst: Glycerol-3-phosphate acyltransferase
3. LysoPA(a-13:0/0:0) + Isohexadecanoyl-CoA => PA(a-13:0/i-16:0) + Coenzyme A; catalyst: 1-Acyl-sn-glycerol-3-phosphate acyltransferase epsilon
4. Cytidine triphosphate + PA(a-13:0/i-16:0) => Pyrophosphate + CDP-DG(a-13:0/i-16:0); catalyst: Phosphatidate cytidylyltransferase 2
5. CDP-DG(a-13:0/i-16:0) + Glycerol 3-phosphate => PGP(a-13:0/i-16:0) + Cytidine monophosphate; catalyst: CDP-diacylglycerol--glycerol-3-phosphate 3-phosphatidyltransferase, mitochondrial

## Proteins
Glycerol-3-phosphate dehydrogenase [NAD(+)], cytoplasmic (Gpd1, P13707); Glycerol-3-phosphate dehydrogenase [NAD(+)], cytoplasmic (Gpd1, Q5DTS5); 1-Acyl-sn-glycerol-3-phosphate acyltransferase epsilon (Agpat5, Q9D1E8); 1-acyl-sn-glycerol-3-phosphate acyltransferase epsilon (Agpat5, Q8CGN6); Phosphatidate cytidylyltransferase 2 (Cds2, Q99L43); Phosphatidate cytidylyltransferase 2 (Cds2, Q6NSU1); CDP-diacylglycerol--glycerol-3-phosphate 3-phosphatidyltransferase, mitochondrial (Pgs1, Q8BHF7); CDP-diacylglycerol--glycerol-3-phosphate 3-phosphatidyltransferase, mitochondrial (Pgs1, Q8R4R7); Phosphatidylglycerophosphatase and protein-tyrosine phosphatase 1 (Ptpmt1, Q66GT5); Phosphatidylglycerophosphatase and protein-tyrosine phosphatase 1 (Ptpmt1, Q9D622); Glycerol-3-phosphate acyltransferase; Cardiolipin synthase

## Genes in the diagram
Gpam, Crls1

## Metabolites
Anteisotridecanoyl-CoA; CDP-DG(a-13:0/i-16:0); Coenzyme A; Cytidine monophosphate; Cytidine triphosphate; Dihydroxyacetone phosphate; Glycerol 3-phosphate; Hydrogen Ion; Isohexadecanoyl-CoA; LysoPA(a-13:0/0:0); NAD; NADH; PA(a-13:0/i-16:0); PG(16:0/16:0); PGP(a-13:0/i-16:0); Phosphate; Pyrophosphate; Water